# Cardiolipin Biosynthesis CL(10:0/15:1(11Z)/20:1(11Z)/27:1(9Z)) (SMP0004204, PW005002)

Organism: Saccharomyces cerevisiae
Category: Metabolite Pathway / Metabolic

## Description
The biosynthesis of cardiolipin (CL) begins in the endoplasmic reticulum. Glycerone phosphate interacts with an NADPH resulting in the release of NADP and glycerol 3-phosphate. Glycerol 3-phosphate reacts with glycerol-3-phosphate O-acyltransferase resulting in the release of 1-acyl-sn-glycerol 3-phosphate (lysophosphatidic acid or LysoPA). The resulting compound reacts with an acyl-CoA via lysophosphatidate acyltransferase, resulting in the release of a phosphatidic acid (PA or 1,2-diacyl-sn-glycerol 3-phosphate). Phosphatidic acid is transported to the mitochondrial outer membrane. Once in, it gets transported into the mitochondrial inner membrane. The phosphatidic acid reacts with cytidine triphosphate through a phosphatidate cytidyltransferase resulting in the release of a CDP-diacylglycerol (CDP-DG). The resulting compound reacts with a glycerol 3-phosphate through a CDP-diacylglycerol-glycerol-3-phosphate 3-phosphatidyltransferase resulting in the release of cytidine monophosphate and phosphatidylglycerophosphate (PGP). PGP reacts with phosphatidylglycerophosphatase GEP4 resulting in the release of phosphatidylglycerol (PG). PG reacts with a CDP-DG through a cardiolipin synthase resulting in the release of CL and cytidine monophosphate. Cardiolipin remodelling begins with the removal of an acyl chain to form 1-monolysocardiolipin (1-MLCL) via the lipase Cld1p. This is followed by the enzyme Taz1p transferring an acyl chain from a phospholipid (e.g. phosphatidylcholine) to reform cardiolipin.

## Proteins
Glycerol-3-phosphate O-acyltransferase 2 (GPT2, P36148); Glycerol-3-phosphate O-acyltransferase 1 (SCT1, P32784); acyl-CoA:lyso-phospholipid acyltransferase (ALE1, Q08548); Probable 1-acyl-sn-glycerol-3-phosphate acyltransferase (SLC1, P33333); Lipase 4 (TGL4, P36165); Lysophosphatidic acid:oleoyl-CoA acyltransferase 1 (LOA1, Q06508); Lipase 5 (TGL5, Q12043); CDP-diacylglycerol--glycerol-3-phosphate 3-phosphatidyltransferase (PGS1, P25578); Phosphatidate cytidylyltransferase, mitochondrial (TAM41, P53230); Phosphatidylglycerophosphatase GEP4, mitochondrial (GEP4, P38812); Protein UPS1, mitochondrial (UPS1, Q05776); Mitochondrial distribution and morphology protein 34 (MDM34, P53083); Phosphatidate cytidylyltransferase (CDS1, P38221); Mitochondrial distribution and morphology protein 35 (MDM35, O60200); Maintenance of mitochondrial morphology protein 1 (MMM1, P41800); Mitochondrial distribution and morphology protein 10 (MDM10, P18409); Mitochondrial distribution and morphology protein 12 (MDM12, Q92328); Cardiolipin synthase (CMP-forming) (CRD1, Q07560); lipase Cldp1 (CENPK1137D_3078, N1P9W4); transacylase Taz1p (CENPK1137D_1833, N1NWI7)

## Metabolites
(2E)-Hexadecenoyl-CoA; 1-MLCL(0:0/16:0/16:0/16:0); 1-palmitoylglycerol 3-phosphate; 2-MLCL(16:0/16:0/16:0/0:0); CDP-DG(10:0/15:1(11Z)); CDP-DG(20:1(11Z)/27:1(9Z)); CL(10:0/15:1(11Z)/20:1(11Z)/27:1(9Z)); Coenzyme A; Cytidine monophosphate; Cytidine triphosphate; Glycerol 3-phosphate; Glycerone phosphate; Hydrogen Ion; NADP; NADPH; PA(10:0/15:1(11Z)); PG(16:0/16:0); PGP(16:0/16:0); Palmityl-CoA; Phosphate; Pyrophosphate; Water

## Reactions
1. Hydrogen Ion + Glycerone phosphate + NADPH => NADP + Glycerol 3-phosphate
2. (2E)-Hexadecenoyl-CoA + Glycerol 3-phosphate => Coenzyme A + 1-palmitoylglycerol 3-phosphate; catalysed by Glycerol-3-phosphate O-acyltransferase (GPT2, SCT1)
3. Palmityl-CoA + 1-palmitoylglycerol 3-phosphate => Coenzyme A + PA(10:0/15:1(11Z)); catalysed by oleoyl-CoA: lysophosphatidate acyltransferase (LOA1, ALE1, TGL4, SLC1, TGL5)
4. Transport: PA(10:0/15:1(11Z)) [Mitochondrial Outer Membrane] => PA(10:0/15:1(11Z)) [Inner Membrane]; transporter: Ups1/Mdm35p heterodimer (UPS1, MDM35)
5. Transport: PA(10:0/15:1(11Z)) [Endoplasmic Reticulum] => PA(10:0/15:1(11Z)) [Mitochondrial Outer Membrane]; transporter: ERMES COMPLEX (MMM1, MDM12, MDM10, MDM34)
6. Cytidine triphosphate + Hydrogen Ion + PA(10:0/15:1(11Z)) => Pyrophosphate + CDP-DG(10:0/15:1(11Z)); catalysed by Phosphatidate cytidylyltransferase (CDS1, TAM41); EC 2.7.7.41
7. Glycerol 3-phosphate + CDP-DG(10:0/15:1(11Z)) => Cytidine monophosphate + PGP(16:0/16:0) + Hydrogen Ion; catalysed by CDP-diacylglycerol--glycerol-3-phosphate 3-phosphatidyltransferase (PGS1); EC 2.7.8.5
8. Water + PGP(16:0/16:0) => PG(16:0/16:0) + Phosphate; catalysed by Phosphatidylglycerophosphatase GEP4, mitochondrial (GEP4); EC 3.1.3.27
9. PG(16:0/16:0) + CDP-DG(20:1(11Z)/27:1(9Z)) => Cytidine monophosphate + CL(10:0/15:1(11Z)/20:1(11Z)/27:1(9Z)) + Hydrogen Ion; catalysed by Cardiolipin synthase (CMP-forming) (CRD1); EC 2.7.8.41
10. CL(10:0/15:1(11Z)/20:1(11Z)/27:1(9Z)) => CL(10:0/15:1(11Z)/20:1(11Z)/27:1(9Z)) (the change is not specified)
11. CL(10:0/15:1(11Z)/20:1(11Z)/27:1(9Z)) => 1-MLCL(0:0/16:0/16:0/16:0); catalysed by lipase Cldp1 (CENPK1137D_3078)
12. 1-MLCL(0:0/16:0/16:0/16:0) => 2-MLCL(16:0/16:0/16:0/0:0)
13. 2-MLCL(16:0/16:0/16:0/0:0) => 2-MLCL(16:0/16:0/16:0/0:0) (the change is not specified)
14. 2-MLCL(16:0/16:0/16:0/0:0) => CL(10:0/15:1(11Z)/20:1(11Z)/27:1(9Z)); catalysed by transacylase Taz1p (CENPK1137D_1833)

## References
PMID 8196651, PMID 7961476, PMID 15210723, PMID 7476212, PMID 8789261, PMID 9169874, PMID 11544256, PMID 8196765, PMID 24374639, PMID 7608137, PMID 1332308, PMID 8972579, PMID 8203164